One subsystem of Path2Models BMID000000140439, a genome-scale metabolic model of Weeksella virosa (strain ATCC 43766 / DSM 16922 / JCM 21250 / NBRC 16016 / NCTC 11634 / CL345/78): 9 reactions and 14 genes.
The model assigns no subsystems; reactions are grouped by the KEGG pathway of their KEGG reaction, so a group may be only a fragment of its pathway. Arrows are two-way because the pipeline did not curate directions.

reaction | equation | compartment | EC | gene rule | PMID
L-Glutamate:ammonia ligase (ADP-forming) | H(+) + L-glutamine zwitterion + ADP + phosphate <-> NH4(+) + ATP + L-glutamate | intracellular | 6.3.1.2 | Weevi_1214 or Weevi_2101 or MetaCyc_GHXX_1255_MONOMER | -
L-glutamate:NAD+ oxidoreductase (transaminating) | H(+) + NADH(2-) + 2-oxoglutarate + L-glutamine zwitterion <-> NAD(+) + 2 L-glutamate | intracellular | 1.4.1.14 | Weevi_1216 or Weevi_1692 | -
L-Glutamate:NADP+ oxidoreductase (transaminating) | H(+) + 2-oxoglutarate + L-glutamine zwitterion + NADPH <-> NADP(+) + 2 L-glutamate | intracellular | 1.4.1.13 | Weevi_1216 or Weevi_1692 or MetaCyc_GHXX_1760_MONOMER | -
L-glutamate:NAD+ oxidoreductase (deaminating) | H2O + NAD(+) + L-glutamate <-> H(+) + NADH(2-) + NH4(+) + 2-oxoglutarate | intracellular | 1.4.1.2, 1.4.1.3, 1.4.1.4 | Weevi_1216 or Weevi_1692 | -
L-Glutamate:NADP+ oxidoreductase (deaminating) | H2O + NADP(+) + L-glutamate <-> H(+) + NH4(+) + 2-oxoglutarate + NADPH | intracellular | 1.4.1.13, 1.4.1.2, 1.4.1.3, 1.4.1.4 | Weevi_1216 or Weevi_1692 or MetaCyc_GHXX_1760_MONOMER | -
Nitrile aminohydrolase | 2 H2O + a nitrile <-> NH4(+) + fatty acid anion | intracellular | 3.5.5.1, 3.5.5.2, 3.5.5.5, 3.5.5.7 | MetaCyc_GHXX_1089_MONOMER or MetaCyc_GHXX_2019_MONOMER | -
Carbon-dioxide:ammonia ligase (ADP-forming,carbamate-phosphorylating) | 3 H(+) + carbamoyl phosphate(2-) + 2 ADP + phosphate <-> CO(2) + NH4(+) + H2O + 2 ATP | intracellular | 6.3.4.16 | MetaCyc_GHXX_302_MONOMER | -
carbonate hydro-lyase (carbon-dioxide-forming) | H(+) + bicarbonate <-> CO(2) + H2O | intracellular | 1.6.5.4, 4.2.1.1 | Weevi_0409 or Weevi_0468 or MetaCyc_GHXX_419_MONOMER or MetaCyc_GHXX_480_MONOMER | -
ethylnitronate:oxygen 2-oxidoreductase (nitrite-forming) | H(+) + nitrite + H2O + flavin mononucleotide + acetaldehyde <-> FMNH2 + nitroethane + dioxygen | intracellular | 1.13.12.16 | Weevi_1816 | -

Subsystem: Nitrogen metabolism